Cardiolipin Biosynthesis CL(i-16:0/i-16:0/i-17:0/23:0) (PW546526)

Organism: Mus musculus
Category: Metabolic
Propagated by homology from PW467539

Summary
Cardiolipin (CL) is an important component of the inner mitochondrial membrane where it constitutes about 20% of the total lipid composition. It is essential for the optimal function of numerous enzymes that are involved in mitochondrial energy metabolism (Wikipedia). Cardiolipin biosynthesis occurs mainly in the mitochondria, but there also exists an alternative synthesis route for CDP-diacylglycerol that takes place in the endoplasmic reticulum. This second route may supplement this pathway. All membrane-localized enzymes are coloured dark green in the image. First, dihydroxyacetone phosphate (or glycerone phosphate) from glycolysis is used by the cytosolic enzyme glycerol-3-phosphate dehydrogenase [NAD(+)] to synthesize sn-glycerol 3-phosphate. Second, the mitochondrial outer membrane enzyme glycerol-3-phosphate acyltransferase esterifies an acyl-group to the sn-1 position of sn-glycerol 3-phosphate to form 1-acyl-sn-glycerol 3-phosphate (lysophosphatidic acid or LPA). Third, the enzyme 1-acyl-sn-glycerol-3-phosphate acyltransferase converts LPA into phosphatidic acid (PA or 1,2-diacyl-sn-glycerol 3-phosphate) by esterifying an acyl-group to the sn-2 position of the glycerol backbone. PA is then transferred to the inner mitochondrial membrane to continue cardiolipin synthesis. Fourth, magnesium-dependent phosphatidate cytidylyltransferase catalyzes the conversion of PA into CDP-diacylglycerol. Fifth, CDP-diacylglycerol--glycerol-3-phosphate 3-phosphatidyltransferase synthesizes phosphatidylglycerophosphate (PGP). Sixth, phosphatidylglycerophosphatase and protein-tyrosine phosphatase dephosphorylates PGP to form phosphatidylglycerol (PG). Last, cardiolipin synthase catalyzes the synthesis of cardiolipin by transferring a phosphatidyl group from a second CDP-diacylglycerol to PG. It requires a divalent metal cation cofactor.

Reactions among these elements
1. Dihydroxyacetone phosphate + NADH => Glycerol 3-phosphate + NAD; enzyme: Glycerol-3-phosphate dehydrogenase [NAD(+)], cytoplasmic (Gpd1)

Proteins
Glycerol-3-phosphate dehydrogenase [NAD(+)], cytoplasmic (Gpd1, P13707); Glycerol-3-phosphate dehydrogenase [NAD(+)], cytoplasmic (Gpd1, Q5DTS5); 1-Acyl-sn-glycerol-3-phosphate acyltransferase epsilon (Agpat5, Q9D1E8); 1-acyl-sn-glycerol-3-phosphate acyltransferase epsilon (Agpat5, Q8CGN6); Phosphatidate cytidylyltransferase 2 (Cds2, Q99L43); Phosphatidate cytidylyltransferase 2 (Cds2, Q6NSU1); CDP-diacylglycerol--glycerol-3-phosphate 3-phosphatidyltransferase, mitochondrial (Pgs1, Q8BHF7); CDP-diacylglycerol--glycerol-3-phosphate 3-phosphatidyltransferase, mitochondrial (Pgs1, Q8R4R7); Phosphatidylglycerophosphatase and protein-tyrosine phosphatase 1 (Ptpmt1, Q66GT5); Phosphatidylglycerophosphatase and protein-tyrosine phosphatase 1 (Ptpmt1, Q9D622); Glycerol-3-phosphate acyltransferase; Cardiolipin synthase

Genes in the diagram
Gpam, Crls1

Metabolites
CDP-DG(i-16:0/i-16:0); Coenzyme A; Cytidine monophosphate; Cytidine triphosphate; Dihydroxyacetone phosphate; Glycerol 3-phosphate; Hydrogen Ion; Isohexadecanoyl-CoA; NAD; NADH; PG(16:0/16:0); Phosphate; Pyrophosphate; Water